A KEGG organism pathway
Organism: Mannheimia haemolytica M42548 (Prokaryotes > Bacteria > other Gammaproteobacteria > Mannheimia)
Projected from a reference pathway through KEGG orthologs, so not all of it need apply to this organism.

Reaction sequence 1:
Step 1: 3-Phospho-D-glycerate => 3-Phosphonooxypyruvate. 3-Phospho-D-glycerate + NAD+ <=> 3-Phosphonooxypyruvate + NADH + H+ (R01513, EC 1.1.1.95). Catalysed by D-3-phosphoglycerate dehydrogenase / 2-oxoglutarate reductase: serA (MHH_c09980).
Step 2: 3-Phosphonooxypyruvate => O-Phospho-L-serine. O-Phospho-L-serine + 2-Oxoglutarate <=> 3-Phosphonooxypyruvate + L-Glutamate (R04173, EC 2.6.1.52). Catalysed by phosphoserine aminotransferase: serC (MHH_c21870).
Step 3: O-Phospho-L-serine => L-Serine. O-Phospho-L-serine + H2O <=> L-Serine + Orthophosphate (R00582, EC 3.1.3.3). Catalysed by phosphoserine phosphatase: serB (MHH_c28800).

Reaction sequence 2 (genes listed for only part of it):
Step 1: Glycine => L-Serine. 5,10-Methylenetetrahydrofolate + Glycine + H2O <=> Tetrahydrofolate + L-Serine (R00945, EC 2.1.2.1). Catalysed by glycine hydroxymethyltransferase: glyA (MHH_c28350).
Step 2: L-Serine => Hydroxypyruvate. Reaction R00588. No gene is listed for this step.
Step 3: Hydroxypyruvate => D-Glycerate. D-Glycerate + NAD+ <=> Hydroxypyruvate + NADH + H+ (R01388, EC 1.1.1.29). Catalysed by glycerate dehydrogenase: MHH_c28530.
Step 4: D-Glycerate => 2-Phospho-D-glycerate. Reaction R08572. No gene is listed for this step.
Step 5: 2-Phospho-D-glycerate <=> Phosphoenolpyruvate. 2-Phospho-D-glycerate <=> Phosphoenolpyruvate + H2O (R00658, EC 4.2.1.11). Catalysed by enolase 1/2/3: eno (MHH_c13380).
Step 6: Phosphoenolpyruvate => Oxaloacetate. Orthophosphate + Oxaloacetate <=> H2O + Phosphoenolpyruvate + CO2 (R00345, EC 4.1.1.31). Catalysed by phosphoenolpyruvate carboxylase: ppc (MHH_c24220).
Step 7: Oxaloacetate => (S)-Malate. (S)-Malate + NAD+ <=> Oxaloacetate + NADH + H+ (R00342, EC 1.1.1.37). Catalysed by malate dehydrogenase: mdh (MHH_c28760).
Step 8: (S)-Malate => L-Malyl-CoA. Reaction R01256. No gene is listed for this step.
Step 9: L-Malyl-CoA => Glyoxylate. Reaction R00473. No gene is listed for this step.
Step 10: Glyoxylate => Glycine. Reaction R00588. No gene is listed for this step.

Reaction sequence 3 (genes listed for only part of it):
Step 1: Formaldehyde => Glycerone. Reaction R01440. No gene is listed for this step.
Step 2: Glycerone => Glycerone phosphate. Reaction R01011. No gene is listed for this step.
Step 3: Glycerone phosphate <=> D-Fructose 1,6-bisphosphate. D-Fructose 1,6-bisphosphate <=> Glycerone phosphate + D-Glyceraldehyde 3-phosphate (R01068, EC 4.1.2.13). Catalysed by fructose-bisphosphate aldolase, class II: fbaA (MHH_c27100).
Step 4: D-Fructose 1,6-bisphosphate => D-Fructose 6-phosphate. D-Fructose 1,6-bisphosphate + H2O <=> D-Fructose 6-phosphate + Orthophosphate (R00762, EC 3.1.3.11). Catalysed by fructose-1,6-bisphosphatase I: fbp (MHH_c09490).

Further reactions:
  Acetate <=> Acetyl phosphate. ATP + Acetate <=> ADP + Acetyl phosphate (R00315, EC 2.7.2.1). Catalysed by acetate kinase: ackA (MHH_c20500).
  Acetyl phosphate <=> Acetyl-CoA. Acetyl-CoA + Orthophosphate <=> CoA + Acetyl phosphate (R00230, EC 2.3.1.8). Catalysed by phosphate acetyltransferase: pta (MHH_c20510).
  (2R)-3-Sulfolactate => 3-Sulfopyruvate. (2R)-3-Sulfolactate + NAD+ <=> 3-Sulfopyruvate + NADH + H+ (R07136, EC 1.1.1.37). Catalysed by malate dehydrogenase: mdh.
  D-Fructose 6-phosphate => D-Fructose 1,6-bisphosphate. ATP + D-Fructose 6-phosphate <=> ADP + D-Fructose 1,6-bisphosphate (R00756, EC 2.7.1.11). Catalysed by 6-phosphofructokinase 1: pfkA (MHH_c25450).
  L-Serine => 5,10-Methylenetetrahydromethanopterin. L-Serine + 5,6,7,8-Tetrahydromethanopterin <=> 5,10-Methylenetetrahydromethanopterin + Glycine + H2O (R09099, EC 2.1.2.1). Catalysed by glycine hydroxymethyltransferase: glyA.
  2-Phospho-D-glycerate <=> 3-Phospho-D-glycerate (R01518, EC 5.4.2.11). Catalysed by 2,3-bisphosphoglycerate-dependent phosphoglycerate mutase: gpmA (MHH_c23920).
  Formate => CO2. Formate + NAD+ <=> H+ + CO2 + NADH (R00519, EC 1.17.1.9). Catalysed by formate dehydrogenase major subunit: fdnG (MHH_c27010); formate dehydrogenase iron-sulfur subunit: fdxH (MHH_c27020); formate dehydrogenase subunit gamma: fdxI (MHH_c27030).
  S-Formylglutathione => Formate. S-Formylglutathione + H2O <=> Formate + Glutathione (R00527, EC 3.1.2.12). Catalysed by S-formylglutathione hydrolase: fghA (MHH_c02730).
  Trimethylamine N-oxide => Trimethylamine. Trimethylamine + 2 Ferricytochrome c + H2O <=> Trimethylamine N-oxide + 2 Ferrocytochrome c + 2 H+ (R02560, EC 1.7.2.3). Catalysed by trimethylamine-N-oxide reductase (cytochrome c): torA (MHH_c08980); trimethylamine-N-oxide reductase (cytochrome c): torZ (MHH_c20190), bisC (MHH_c20270).

Other genes on the map:
  MHH_c07160: glutaredoxin-related protein [K03532]
  torC (MHH_c08970): trimethylamine N-oxide reductase - cytochrome c-type protein TorC [K03532]
  torD (MHH_c08990): chaperone protein TorD [K03533]
  torY (MHH_c20180): trimethylamine N-oxide reductase III - c-type cytochrome protein TorY [K07821]

Compounds on the reference map, across all species:
CO2; Pyruvate; Acetyl-CoA; Acetate; Oxaloacetate; Glycine; Glyoxylate; Formate; L-Serine; Formaldehyde; Phosphoenolpyruvate; L-Tyrosine; D-Fructose 6-phosphate; Tetrahydrofolate; Glycerone phosphate; D-Glyceraldehyde 3-phosphate; Methanol; 5,10-Methylenetetrahydrofolate; (S)-Malate; Hydroxypyruvate; Glycerone; 3-Phospho-D-glycerate; D-Ribulose 5-phosphate; Methylamine; Acetyl phosphate; D-Xylulose 5-phosphate; CO; D-Glycerate; 2-Oxoadipate; D-Fructose 1,6-bisphosphate; Tyramine; Dimethylamine; Trimethylamine; Sulfoacetaldehyde; 2-Phospho-D-glycerate; Methanofuran; Coenzyme F420; Formylmethanofuran; O-Phospho-L-serine; S-Formylglutathione; N-Methyl-L-glutamate; Reduced coenzyme F420; Trimethylamine N-oxide; 5,6,7,8-Tetrahydromethanopterin; 5-Formyl-5,6,7,8-tetrahydromethanopterin; Methane; 3-Phosphonooxypyruvate; Coenzyme M; 2-(Methylthio)ethanesulfonate; 5,10-Methenyltetrahydromethanopterin; L-Malyl-CoA; 5,10-Methylenetetrahydromethanopterin; 5-Methyl-5,6,7,8-tetrahydromethanopterin; Coenzyme B; 5-Amino-6-(1-D-ribitylamino)uracil; Coenzyme M 7-mercaptoheptanoylthreonine-phosphate heterodisulfide; 3-Sulfopyruvate; D-arabino-Hex-3-ulose 6-phosphate; (2R)-O-Phospho-3-sulfolactate; (2R)-3-Sulfolactate; S-(Hydroxymethyl)glutathione; (R)-(Homo)2-citrate; 2-Oxopimelate; 2-Oxosuberate; 7-Oxoheptanoic acid; 7-Mercaptoheptanoic acid; 7-Mercaptoheptanoylthreonine; (-)-threo-Iso(homo)2-citrate; (R)-(Homo)3-citrate; (-)-threo-Iso(homo)3-citrate; 5-Methyl-H4SPT; Tetrahydrosarcinapterin; Coenzyme F420-3; Coenzyme F420-1; Coenzyme F420-0; 7,8-Didemethyl-8-hydroxy-5-deazariboflavin; (2S)-Lactyl-2-diphospho-5'-guanosine; (2S)-2-Phospholactate; cis-(Homo)2-aconitate; cis-(Homo)3-aconitate; gamma-Glutamyltyramine; (5-Formylfuran-3-yl)methyl phosphate; [5-(Aminomethyl)furan-3-yl]methyl phosphate; [5-(Aminomethyl)furan-3-yl]methyl diphosphate; (4-{4-[2-(gamma-L-Glutamylamino)ethyl]phenoxymethyl}furan-2-yl)methanamine; 5-Amino-5-(4-hydroxybenzyl)-6-(D-ribitylimino)-5,6-dihydrouracil; Dehydro coenzyme F420-0; Enolpyruvoyl-2-diphospho-5'-guanosine

This pathway is Methane metabolism - Mannheimia haemolytica M42548.
KEGG pathway mhx00680
Class: Metabolism > Energy metabolism

Methane is metabolized principally by methanotrophs and methanogens in the global carbon cycle. Methanotrophs consume methane as the only source of carbon, while methanogens produce methane as a metabolic byproduct. Methylotrophs, which are microorganisms that can obtain energy for growth by oxidizing one-carbon compounds, such as methanol and methane, are situated between methanotrophs and methanogens. Methanogens can obtain energy for growth by converting a limited number of substrates to methane under anaerobic conditions. Three types of methanogenic pathways are known: CO2 to methane, methanol to methane, and acetate to methane. Methanogens use 2-mercaptoethanesulfonate (CoM; coenzyme M) as the terminal methyl carrier in methanogenesis and have four enzymes for CoM biosynthesis. Coenzyme B-Coenzyme M heterodisulfide reductase (Hdr), requiring for the final reaction steps of methanogenic pathway, is divided into two types: cytoplasmic HdrABC in most methanogens and membrane-bound HdrED in Methanosarcina species. In methanotrophs and methyltrophs methane is oxidized to form formaldehyde, which is at the diverging point for further oxidation to CO2 for energy source and assimilation for biosynthesis. There are three pathways that convert formaldehyde to C2 or C3 compounds: serine pathway, ribulose monophosphate pathway, and xylulose monophosphate pathway. The first two pathways are found in prokaryotes and the third is found in yeast. As a special case of methylotrophs, various amines can be used as carbon sources in trimethylamine metabolism.

Modules complete in this genome:
  Serine biosynthesis, glycerate-3P => serine (M00020)

Related pathways:
  Glycolysis / Gluconeogenesis; Pentose phosphate pathway; Glycine, serine and threonine metabolism; Lysine biosynthesis; Glyoxylate and dicarboxylate metabolism; Riboflavin metabolism; Folate biosynthesis; Nitrogen metabolism; Sulfur metabolism
